Organism: Bos taurus
Category: Metabolic

Summary
A triglyceride (TG, triacylglycerol, TAG, or triacylglyceride) is an ester derived from glycerol and three fatty acids. Triglycerides are the main constituents of body fat in humans and other animals, as well as vegetable fat. They are also present in the blood to enable the bidirectional transference of adipose fat and blood glucose from the liver, and are a major component of human skin oils (Wikipedia). De novo biosynthesis of triglycerides is also known as the phosphatidic acid pathway, and it is mainly associated with the liver and adipose tissue. All membrane-localized enzymes are coloured dark green in the image. First, dihydroxyacetone phosphate (or glycerone phosphate) from glycolysis is used by the cytosolic enzyme glycerol-3-phosphate dehydrogenase [NAD(+)] to synthesize sn-glycerol 3-phosphate. Second, the mitochondrial outer membrane enzyme glycerol-3-phosphate acyltransferase esterifies an acyl-group to the sn-1 position of sn-glycerol 3-phosphate to form 1-acyl-sn-glycerol 3-phosphate (lysophosphatidic acid or LPA). The next three steps are localized to the endoplasmic reticulum membrane. The enzyme 1-acyl-sn-glycerol-3-phosphate acyltransferase converts LPA into phosphatidic acid (1,2-diacyl-sn-glycerol 3-phosphate) by esterifying an acyl-group to the sn-2 position of the glycerol backbone. Next, magnesium-dependent phosphatidate phosphatase catalyzes the conversion of phosphatidic acid into diacylglycerol. Last, the enzyme diacylglycerol O-acyltransferase synthesizes triacylglycerol from diacylglycerol and a fatty acyl-CoA.

Steps
1. NADH + Dihydroxyacetone phosphate + Hydrogen Ion => NAD + Glycerol 3-phosphate; catalysed by Glycerol-3-phosphate dehydrogenase [NAD(+)], cytoplasmic (GPD1)
2. Heneicosanoyl-CoA + Glycerol 3-phosphate => Coenzyme A + LPA(21:0/0:0); catalysed by Dihydroxyacetone phosphate acyltransferase (GNPAT)
3. Transport: LPA(21:0/0:0) [Mitochondrial Outer Membrane] => LPA(21:0/0:0) [Endoplasmic Reticulum Membrane]
4. LPA(21:0/0:0) + Anteisopentacosanoyl-CoA => Coenzyme A + PA(21:0/a-25:0); catalysed by 1-acyl-sn-glycerol-3-phosphate acyltransferase alpha (AGPAT1)
5. Water + PA(21:0/a-25:0) => DG(21:0/a-25:0/0:0) + Phosphate; catalysed by Lipin 1 (LPIN1)
6. DG(21:0/a-25:0/0:0) + Isotridecanoyl-CoA => Coenzyme A + TG(21:0/a-25:0/i-13:0); catalysed by Diacylglycerol O-acyltransferase 1 (DGAT1)

Linked pathways
Glycolysis via Dihydroxyacetone phosphate

Proteins
Glycerol-3-phosphate dehydrogenase [NAD(+)], cytoplasmic (GPD1, Q5EA88); Dihydroxyacetone phosphate acyltransferase (GNPAT, A4IF87); Lipin 1 (LPIN1, E1BPE8); Diacylglycerol O-acyltransferase 1 (DGAT1, Q8MK44); 1-acyl-sn-glycerol-3-phosphate acyltransferase alpha (AGPAT1, Q95JH2)

Metabolites
Anteisopentacosanoyl-CoA; Coenzyme A; DG(21:0/a-25:0/0:0); Dihydroxyacetone phosphate; Glycerol 3-phosphate; Heneicosanoyl-CoA; Hydrogen Ion; Isotridecanoyl-CoA; LPA(21:0/0:0); NAD; NADH; PA(21:0/a-25:0); Phosphate; TG(21:0/a-25:0/i-13:0); Water

Pathway: De Novo Triacylglycerol Biosynthesis TG(21:0/a-25:0/i-13:0) (SMP0109671, PW110714)